ecModel_batch (SysBioChalmers/EnzymeConstrained_humanModels): O-glycan metabolism
Organism: Homo sapiens
40 reactions and 23 genes.

1. (arm)
   L-serine + UDP-N-acetyl-D-galactosamine -> pmet_HMR_7436  (Golgi apparatus)
   Genes: GALNT7 or GALNT18 or GALNT3 or GALNT12 or GALNT5 or GALNT6 or GALNT1 or GALNT2 or GALNT13 or GALNT14 or GALNT10 or GALNT11 or GALNT4 or POC1B-GALNT4

2. (No1)
   pmet_HMR_7436 [Golgi apparatus] + 8.0051e-05 prot_Q86SF2 [extracellular] -> H+ [Golgi apparatus] + Tn-antigen [Golgi apparatus] + UDP [Golgi apparatus]
   Genes: GALNT7

3. (No1)
   Tn-antigen [Golgi apparatus] + UDP-N-acetylglucosamine [Golgi apparatus] + 3.9739 prot_Q6ZMB0 [extracellular] -> core 3 [Golgi apparatus] + H+ [Golgi apparatus] + UDP [Golgi apparatus]
   Genes: B3GNT6

4. (No1)
   core 3 [Golgi apparatus] + UDP-N-acetylglucosamine [Golgi apparatus] + 0.42889 prot_O95395 [extracellular] -> core 4 [Golgi apparatus] + H+ [Golgi apparatus] + UDP [Golgi apparatus]
   Genes: GCNT3

5. (No1)
   Tn-antigen [Golgi apparatus] + UDP-N-acetylglucosamine [Golgi apparatus] + 0.42889 prot_Q02742 [extracellular] -> G00031 [Golgi apparatus] + UDP [Golgi apparatus]
   Genes: GCNT1

6. (No1)
   G00031 [Golgi apparatus] + UDP-galactose [Golgi apparatus] + 5.4616e-08 prot_O43286 [extracellular] -> G00032 [Golgi apparatus] + UDP [Golgi apparatus]
   Genes: B4GALT5

7. (arm)
   Tn-antigen + UDP-galactose -> pmet_HMR_7438  (Golgi apparatus)
   Genes: C1GALT1 or C1GALT1C1

8. (No1)
   pmet_HMR_7438 [Golgi apparatus] + 119.048 prot_Q9NS00 [extracellular] -> H+ [Golgi apparatus] + T-antigen [Golgi apparatus] + UDP [Golgi apparatus]
   Genes: C1GALT1

9. (arm)
   CMP-N-acetylneuraminate + T-antigen -> pmet_HMR_7171  (Golgi apparatus)
   Genes: ST3GAL1 or ST3GAL4 or ST3GAL2

10. (No1)
   pmet_HMR_7171 [Golgi apparatus] + 8.6806e-06 prot_Q11201 [extracellular] -> CMP [Golgi apparatus] + H+ [Golgi apparatus] + sialyl-T antigen [Golgi apparatus]
   Genes: ST3GAL1

11. (No2)
   pmet_HMR_7171 [Golgi apparatus] + 0.00047081 prot_Q11206 [extracellular] -> CMP [Golgi apparatus] + H+ [Golgi apparatus] + sialyl-T antigen [Golgi apparatus]
   Genes: ST3GAL4

12. (No3)
   pmet_HMR_7171 [Golgi apparatus] + 8.6806e-06 prot_Q16842 [extracellular] -> CMP [Golgi apparatus] + H+ [Golgi apparatus] + sialyl-T antigen [Golgi apparatus]
   Genes: ST3GAL2

13. (No1)
   T-antigen [Golgi apparatus] + UDP-N-acetylglucosamine [Golgi apparatus] + 0.42889 prot_Q02742 [extracellular] -> core 2 [Golgi apparatus] + H+ [Golgi apparatus] + UDP [Golgi apparatus]
   Genes: GCNT1

14. (No2)
   pmet_HMR_7438 [Golgi apparatus] + 119.048 prot_Q96EU7 [extracellular] -> H+ [Golgi apparatus] + T-antigen [Golgi apparatus] + UDP [Golgi apparatus]
   Genes: C1GALT1C1

15. (No1)
   Tn-antigen [Golgi apparatus] + UDP-N-acetylglucosamine [Golgi apparatus] + 0.42889 prot_Q02742 [extracellular] -> core 6 [Golgi apparatus] + H+ [Golgi apparatus] + UDP [Golgi apparatus]
   Genes: GCNT1

16. (No2)
   pmet_HMR_7436 [Golgi apparatus] + 8.0051e-05 prot_Q6P9A2 [extracellular] -> H+ [Golgi apparatus] + Tn-antigen [Golgi apparatus] + UDP [Golgi apparatus]
   Genes: GALNT18

17. (No3)
   pmet_HMR_7436 [Golgi apparatus] + 8.0051e-05 prot_Q14435 [extracellular] -> H+ [Golgi apparatus] + Tn-antigen [Golgi apparatus] + UDP [Golgi apparatus]
   Genes: GALNT3

18. (No4)
   pmet_HMR_7436 [Golgi apparatus] + 8.0051e-05 prot_Q8IXK2 [extracellular] -> H+ [Golgi apparatus] + Tn-antigen [Golgi apparatus] + UDP [Golgi apparatus]
   Genes: GALNT12

19. (No5)
   pmet_HMR_7436 [Golgi apparatus] + 8.0051e-05 prot_Q7Z7M9 [extracellular] -> H+ [Golgi apparatus] + Tn-antigen [Golgi apparatus] + UDP [Golgi apparatus]
   Genes: GALNT5

20. (No6)
   pmet_HMR_7436 [Golgi apparatus] + 8.0051e-05 prot_Q8NCL4 [extracellular] -> H+ [Golgi apparatus] + Tn-antigen [Golgi apparatus] + UDP [Golgi apparatus]
   Genes: GALNT6

21. (No7)
   pmet_HMR_7436 [Golgi apparatus] + 8.0051e-05 prot_Q10472 [extracellular] -> H+ [Golgi apparatus] + Tn-antigen [Golgi apparatus] + UDP [Golgi apparatus]
   Genes: GALNT1

22. (No8)
   pmet_HMR_7436 [Golgi apparatus] + 8.0051e-05 prot_Q10471 [extracellular] -> H+ [Golgi apparatus] + Tn-antigen [Golgi apparatus] + UDP [Golgi apparatus]
   Genes: GALNT2

23. (No9)
   pmet_HMR_7436 [Golgi apparatus] + 8.0051e-05 prot_Q8IUC8 [extracellular] -> H+ [Golgi apparatus] + Tn-antigen [Golgi apparatus] + UDP [Golgi apparatus]
   Genes: GALNT13

24. (No10)
   pmet_HMR_7436 [Golgi apparatus] + 8.0051e-05 prot_Q96FL9 [extracellular] -> H+ [Golgi apparatus] + Tn-antigen [Golgi apparatus] + UDP [Golgi apparatus]
   Genes: GALNT14

25. (No11)
   pmet_HMR_7436 [Golgi apparatus] + 8.0051e-05 prot_Q86SR1 [extracellular] -> H+ [Golgi apparatus] + Tn-antigen [Golgi apparatus] + UDP [Golgi apparatus]
   Genes: GALNT10

26. (No12)
   pmet_HMR_7436 [Golgi apparatus] + 8.0051e-05 prot_Q8NCW6 [extracellular] -> H+ [Golgi apparatus] + Tn-antigen [Golgi apparatus] + UDP [Golgi apparatus]
   Genes: GALNT11

27. (No13)
   pmet_HMR_7436 [Golgi apparatus] + 8.0051e-05 prot_Q8N4A0 [extracellular] -> H+ [Golgi apparatus] + Tn-antigen [Golgi apparatus] + UDP [Golgi apparatus]
   Genes: GALNT4

28. Galnac Transferase, Golgi Apparatus (arm)
   UDP-N-acetyl-D-galactosamine + Protein-Linked Serine Or Threonine Residue (O-Glycosylation Site) -> pmet_GALNTg  (Golgi apparatus)
   Genes: GALNT7 or GALNT3 or GALNT12 or GALNT5 or GALNT6 or GALNT1 or GALNT2 or GALNT13 or GALNT14 or GALNT10 or GALNT11 or GALNT4

29. Galnac Transferase, Golgi Apparatus (No1)
   8.0051e-05 prot_Q86SF2 [extracellular] + pmet_GALNTg [Golgi apparatus] -> H+ [Golgi apparatus] + Tn-antigen [Golgi apparatus] + UDP [Golgi apparatus]
   Genes: GALNT7

30. Galnac Transferase, Golgi Apparatus (No2)
   8.0051e-05 prot_Q14435 [extracellular] + pmet_GALNTg [Golgi apparatus] -> H+ [Golgi apparatus] + Tn-antigen [Golgi apparatus] + UDP [Golgi apparatus]
   Genes: GALNT3

31. Galnac Transferase, Golgi Apparatus (No3)
   8.0051e-05 prot_Q8IXK2 [extracellular] + pmet_GALNTg [Golgi apparatus] -> H+ [Golgi apparatus] + Tn-antigen [Golgi apparatus] + UDP [Golgi apparatus]
   Genes: GALNT12

32. Galnac Transferase, Golgi Apparatus (No4)
   8.0051e-05 prot_Q7Z7M9 [extracellular] + pmet_GALNTg [Golgi apparatus] -> H+ [Golgi apparatus] + Tn-antigen [Golgi apparatus] + UDP [Golgi apparatus]
   Genes: GALNT5

33. Galnac Transferase, Golgi Apparatus (No5)
   8.0051e-05 prot_Q8NCL4 [extracellular] + pmet_GALNTg [Golgi apparatus] -> H+ [Golgi apparatus] + Tn-antigen [Golgi apparatus] + UDP [Golgi apparatus]
   Genes: GALNT6

34. Galnac Transferase, Golgi Apparatus (No6)
   8.0051e-05 prot_Q10472 [extracellular] + pmet_GALNTg [Golgi apparatus] -> H+ [Golgi apparatus] + Tn-antigen [Golgi apparatus] + UDP [Golgi apparatus]
   Genes: GALNT1

35. Galnac Transferase, Golgi Apparatus (No7)
   8.0051e-05 prot_Q10471 [extracellular] + pmet_GALNTg [Golgi apparatus] -> H+ [Golgi apparatus] + Tn-antigen [Golgi apparatus] + UDP [Golgi apparatus]
   Genes: GALNT2

36. Galnac Transferase, Golgi Apparatus (No8)
   8.0051e-05 prot_Q8IUC8 [extracellular] + pmet_GALNTg [Golgi apparatus] -> H+ [Golgi apparatus] + Tn-antigen [Golgi apparatus] + UDP [Golgi apparatus]
   Genes: GALNT13

37. Galnac Transferase, Golgi Apparatus (No9)
   8.0051e-05 prot_Q96FL9 [extracellular] + pmet_GALNTg [Golgi apparatus] -> H+ [Golgi apparatus] + Tn-antigen [Golgi apparatus] + UDP [Golgi apparatus]
   Genes: GALNT14

38. Galnac Transferase, Golgi Apparatus (No10)
   8.0051e-05 prot_Q86SR1 [extracellular] + pmet_GALNTg [Golgi apparatus] -> H+ [Golgi apparatus] + Tn-antigen [Golgi apparatus] + UDP [Golgi apparatus]
   Genes: GALNT10

39. Galnac Transferase, Golgi Apparatus (No11)
   8.0051e-05 prot_Q8NCW6 [extracellular] + pmet_GALNTg [Golgi apparatus] -> H+ [Golgi apparatus] + Tn-antigen [Golgi apparatus] + UDP [Golgi apparatus]
   Genes: GALNT11

40. Galnac Transferase, Golgi Apparatus (No12)
   8.0051e-05 prot_Q8N4A0 [extracellular] + pmet_GALNTg [Golgi apparatus] -> H+ [Golgi apparatus] + Tn-antigen [Golgi apparatus] + UDP [Golgi apparatus]
   Genes: GALNT4